One subsystem of Path2Models BMID000000141825, a genome-scale metabolic model of Sphingobacterium sp. (strain 21): 38 reactions and 75 genes.
The model assigns no subsystems; reactions are grouped by the KEGG pathway of their KEGG reaction, so a group may be only a fragment of its pathway. Arrows are two-way because the pipeline did not curate directions.

reaction | equation | compartment | EC | gene rule | PMID
D-fructose-1,6-bisphosphate D-glyceraldehyde-3-phosphate-lyase (glycerone-phosphate-forming) | D-fructofuranose 1,6-bisphosphate(4-) <=> D-glyceraldehyde 3-phosphate + glycerone phosphate | intracellular | 4.1.2.13 | Sph21_3994 or MetaCyc_GH04_4048_MONOMER | -
D-glyceraldehyde-3-phosphate:NAD+ oxidoreductase (phosphorylating) | H(+) + NADH(2-) + 3-phosphonato-D-glyceroyl phosphate(4-) <=> D-glyceraldehyde 3-phosphate + NAD(+) + phosphate | intracellular | 1.2.1.12, 1.2.1.13, 1.2.1.59 | Sph21_0067 or Sph21_3255 or Sph21_3892 or Sph21_5090 or MetaCyc_GH04_69_MONOMER or MetaCyc_GH04_3301_MONOMER or MetaCyc_GH04_3946_MONOMER or MetaCyc_GH04_5150_MONOMER | -
D-glyceraldehyde-3-phosphate aldose-ketose-isomerase | glycerone phosphate <=> D-glyceraldehyde 3-phosphate | intracellular | 5.3.1.1 | Sph21_3045 or MetaCyc_GH04_3086_MONOMER | -
D-glyceraldehyde-3-phosphate:NADP+ oxidoreductase (phosphorylating) | H(+) + 3-phosphonato-D-glyceroyl phosphate(4-) + NADPH <=> NADP(+) + D-glyceraldehyde 3-phosphate + phosphate | intracellular | 1.2.1.13, 1.2.1.59 | Sph21_0067 or Sph21_3255 or Sph21_3892 or Sph21_5090 | -
D-glyceraldehyde 3-phosphate:NADP+ oxidoreductase | H2O + NADP(+) + D-glyceraldehyde 3-phosphate <=> 2 H(+) + 3-phospho-D-glycerate + NADPH | intracellular | 1.2.1.9 | MetaCyc_GH04_3727_MONOMER | -
2-Phospho-D-glycerate 2,3-phosphomutase | 3-phospho-D-glycerate <=> 2-phospho-D-glycerate | intracellular | 5.4.2.1, 5.4.2.4 | Sph21_2987 or Sph21_3378 or MetaCyc_GH04_446_MONOMER or MetaCyc_GH04_1196_MONOMER or MetaCyc_GH04_3425_MONOMER or MetaCyc_GH04_3028_MONOMER | -
2-phospho-D-glycerate hydro-lyase (phosphoenolpyruvate-forming) | H2O + phosphoenolpyruvate <=> 2-phospho-D-glycerate | intracellular | 4.2.1.11 | Sph21_0335 or MetaCyc_GH04_339_MONOMER | -
ATP:3-phospho-D-glycerate 1-phosphotransferase | 3-phosphonato-D-glyceroyl phosphate(4-) + ADP <=> 3-phospho-D-glycerate + ATP | intracellular | 2.7.2.3 | Sph21_0066 or MetaCyc_GH04_68_MONOMER | -
Acetaldehyde:NADP+ oxidoreductase | H2O + NADP(+) + acetaldehyde <=> 2 H(+) + acetate + NADPH | intracellular | 1.2.1.3, 1.2.1.4, 1.2.1.5 | Sph21_1336 | -
Acetaldehyde:NAD+ oxidoreductase | H2O + acetaldehyde + NAD(+) <=> 2 H(+) + NADH(2-) + acetate | intracellular | 1.17.1.4, 1.2.1.18, 1.2.1.19, 1.2.1.21, 1.2.1.22, 1.2.1.24, 1.2.1.28, 1.2.1.3, 1.2.1.31, 1.2.1.32, 1.2.1.36, 1.2.1.39, 1.2.1.41, 1.2.1.46, 1.2.1.47, 1.2.1.48, 1.2.1.5, 1.2.1.69, 1.2.1.8, 1.5.1.12 | Sph21_1336 or MetaCyc_GH04_677_MONOMER | -
Acetate:CoA ligase (AMP-forming) | diphosphate(3-) + AMP + acetyl-CoA(4-) <=> CoA + acetate + ATP | intracellular | 6.2.1.1 | Sph21_5179 or MetaCyc_GH04_5240_MONOMER | -
Acetate:CoA ligase (ADP-forming) | CoA + acetate + ATP <=> acetyl-CoA(4-) + ADP + phosphate | intracellular | 6.2.1.13 | Sph21_5179 | -
acetyl-CoA:enzyme N6-(dihydrolipoyl)lysine S-acetyltransferase | dihydrolipoylprotein + acetyl-CoA(4-) <=> CoA + [Dihydrolipoyllysine-residue acetyltransferase] S-acetyldihydrolipoyllysine | intracellular | 2.3.1.12 | Sph21_1150 or Sph21_1149 or Sph21_1309 or Sph21_1690 or Sph21_3439 | -
R03270 | H(+) + [Dihydrolipoyllysine-residue acetyltransferase] S-acetyldihydrolipoyllysine + Thiamine diphosphate <=> 2-Hydroxyethyl-ThPP + Enzyme N6-(lipoyl)lysine | intracellular | 1.2.4.1 | Sph21_1149 or Sph21_1309 or Sph21_1150 or Sph21_1690 or Sph21_3439 | -
pyruvate:thiamin diphosphate acetaldehydetransferase (decarboxylating) | H(+) + H(+) + pyruvate + Thiamine diphosphate <=> CO(2) + 2-Hydroxyethyl-ThPP | intracellular | 1.2.4.1, 2.2.1.6, 4.1.1.1 | Sph21_1149 or Sph21_1309 or Sph21_2287 or Sph21_2289 or Sph21_1150 or Sph21_1690 or Sph21_3439 or MetaCyc_GH04_2227_MONOMER or MetaCyc_GH04_1164_MONOMER or MetaCyc_GH04_1326_MONOMER | -
ATP:oxaloacetate carboxy-lyase (transphosphorylating;phosphoenolpyruvate-forming) | CO(2) + ADP + phosphoenolpyruvate <=> ATP + oxaloacetate | intracellular | 4.1.1.49 | Sph21_3016 or Sph21_3165 or MetaCyc_GH04_3057_MONOMER | -
GTP:oxaloacetate carboxy-lyase (adding GTP;phosphoenolpyruvate-forming) | H(+) + oxaloacetate + GTP <=> CO(2) + GDP(2-) + phosphoenolpyruvate | intracellular | 4.1.1.32 | Sph21_3016 or Sph21_3165 | -
pyruvate:ferredoxin 2-oxidoreductase (CoA-acetylating) | H(+) + CO(2) + reduced ferredoxin + acetyl-CoA(4-) <=> CoA + oxidized ferredoxin + pyruvate | intracellular | 1.2.7.-, 1.2.7.1 | Sph21_1149 or Sph21_1150 or Sph21_1309 or Sph21_1690 or Sph21_3439 | -
ATP:pyruvate 2-O-phosphotransferase | pyruvate + ATP <=> H(+) + ADP + phosphoenolpyruvate | intracellular | 2.7.1.40 | Sph21_1354 or Sph21_1241 or MetaCyc_GH04_1371_MONOMER | -
ITP:oxaloacetate carboxy-lyase (adding ITP; phosphoenolpyruvate-forming) | H(+) + CO(2) + phosphoenolpyruvate + IDP <=> ITP(3-) + oxaloacetate | intracellular | 4.1.1.32, 4.1.1.49 | Sph21_3016 or Sph21_3165 | -
(S)-Lactate:NAD+ oxidoreductase | H(+) + NADH(2-) + pyruvate <=> (S)-lactate + NAD(+) | intracellular | 1.1.1.27 | MetaCyc_GH04_3987_MONOMER | -
enzyme N6-(dihydrolipoyl)lysine:NAD+ oxidoreductase | H(+) + NADH(2-) + Enzyme N6-(lipoyl)lysine <=> dihydrolipoylprotein + NAD(+) | intracellular | 1.8.1.4 | Sph21_1690 or Sph21_3439 or Sph21_1684 or Sph21_1685 or Sph21_2539 or Sph21_1149 or Sph21_1150 or Sph21_1309 | -
ethanol:NAD+ oxidoreductase | H(+) + NADH(2-) + acetaldehyde <=> ethanol + NAD(+) | intracellular | 1.1.1.1, 1.1.1.6, 1.1.1.71, 1.1.1.78 | MetaCyc_GH04_679_MONOMER or MetaCyc_GH04_998_MONOMER | -
ATP:D-fructose-6-phosphate 1-phosphotransferase | H(+) + D-fructofuranose 1,6-bisphosphate(4-) + ADP <=> ATP + beta-D-fructofuranose 6-phosphate(2-) | intracellular | 2.7.1.11 | Sph21_1062 or Sph21_3894 or Sph21_3143 or MetaCyc_GH04_1077_MONOMER or MetaCyc_GH04_3948_MONOMER | -
D-Fructose-1,6-bisphosphate 1-phosphohydrolase | H2O + D-fructofuranose 1,6-bisphosphate(4-) <=> beta-D-fructofuranose 6-phosphate(2-) + phosphate | intracellular | 3.1.3.11 | Sph21_3143 or Sph21_1062 or Sph21_3894 or MetaCyc_GH04_3186_MONOMER | -
alpha-D-Glucose 6-phosphate ketol-isomerase | beta-D-fructofuranose 6-phosphate(2-) <=> alpha-D-glucose 6-phosphate(2-) | intracellular | 5.3.1.9 | Sph21_0676 or MetaCyc_GH04_690_MONOMER | -
alpha-D-Glucose 6-phosphate ketol-isomerase | alpha-D-glucose 6-phosphate(2-) <=> beta-D-glucose 6-phosphate(2-) | intracellular | 5.1.3.15, 5.3.1.9 | Sph21_0676 | -
D-glucose-6-phosphate aldose-ketose-isomerase | beta-D-fructofuranose 6-phosphate(2-) <=> beta-D-glucose 6-phosphate(2-) | intracellular | 5.3.1.9 | Sph21_0676 or MetaCyc_GH04_690_MONOMER | -
ATP:beta-D-glucose 6-phosphotransferase | H(+) + beta-D-glucose 6-phosphate(2-) + ADP <=> beta-D-glucose + ATP | intracellular | 2.7.1.1, 2.7.1.2 | Sph21_0724 or Sph21_1910 or Sph21_4288 or Sph21_5117 or MetaCyc_GH04_115_MONOMER or MetaCyc_GH04_2275_MONOMER or MetaCyc_GH04_3173_MONOMER or MetaCyc_GH04_5177_MONOMER | -
D-glucose 1-epimerase | beta-D-glucose <=> alpha-D-glucose | intracellular | 5.1.3.3 | Sph21_0595 or Sph21_1023 or Sph21_1348 or Sph21_1982 or MetaCyc_GH04_4081_MONOMER or MetaCyc_GH04_609_MONOMER or MetaCyc_GH04_1038_MONOMER or MetaCyc_GH04_1365_MONOMER or MetaCyc_GH04_2003_MONOMER | -
ATP:alpha-D-glucose 6-phosphotransferase | H(+) + alpha-D-glucose 6-phosphate(2-) + ADP <=> ATP + alpha-D-glucose | intracellular | 2.7.1.1, 2.7.1.2 | Sph21_0724 or Sph21_1910 or Sph21_4288 or Sph21_5117 | -
alpha-D-Glucose 6-phosphate phosphohydrolase | H2O + alpha-D-glucose 6-phosphate(2-) <=> phosphate + alpha-D-glucose | intracellular | 3.1.3.9 | Sph21_0724 or Sph21_1910 or Sph21_4288 or Sph21_5117 | -
Polyphosphate:D-glucose 6-phosphotransferase | an oligophosphate + alpha-D-glucose <=> an oligophosphate + alpha-D-glucose 6-phosphate(2-) | intracellular | 2.7.1.63 | Sph21_0724 or Sph21_1910 or Sph21_4288 or Sph21_5117 | -
Polyphosphate:D-glucose 6-phosphotransferase | beta-D-glucose + an oligophosphate <=> an oligophosphate + beta-D-glucose 6-phosphate(2-) | intracellular | 2.7.1.63 | Sph21_0724 or Sph21_1910 or Sph21_4288 or Sph21_5117 | -
ADP:D-glucose 6-phosphotransferase | H(+) + AMP + beta-D-glucose 6-phosphate(2-) <=> beta-D-glucose + ADP | intracellular | 2.7.1.147 | Sph21_0724 or Sph21_1910 or Sph21_4288 or Sph21_5117 | -
ADP:D-glucose 6-phosphotransferase | H(+) + AMP + alpha-D-glucose 6-phosphate(2-) <=> ADP + alpha-D-glucose | intracellular | 2.7.1.147 | Sph21_0724 or Sph21_1910 or Sph21_4288 or Sph21_5117 | -
alpha-D-Glucose 1-phosphate 1,6-phosphomutase | alpha-D-glucose 6-phosphate(2-) <=> alpha-D-glucose 1-phosphate(2-) | intracellular | 5.4.2.10, 5.4.2.2, 5.4.2.5, 5.4.2.6, 5.4.2.8 | MetaCyc_GH04_2039_MONOMER | -
ADP:D-fructose-6-phosphate 1-phosphotransferase | H(+) + AMP + D-fructofuranose 1,6-bisphosphate(4-) <=> ADP + beta-D-fructofuranose 6-phosphate(2-) | intracellular | 2.7.1.146 | Sph21_1062 or Sph21_3143 or Sph21_3894 | -

Genes: Sph21_3994, MetaCyc_GH04_4048_MONOMER, Sph21_1336, MetaCyc_GH04_677_MONOMER, Sph21_1149, Sph21_1309, Sph21_2287, Sph21_2289, Sph21_1150, Sph21_1690, Sph21_3439, MetaCyc_GH04_2227_MONOMER, MetaCyc_GH04_1164_MONOMER, MetaCyc_GH04_1326_MONOMER, Sph21_1354, Sph21_1241, MetaCyc_GH04_1371_MONOMER, Sph21_0335, MetaCyc_GH04_339_MONOMER, Sph21_2987, Sph21_3378, MetaCyc_GH04_446_MONOMER, MetaCyc_GH04_1196_MONOMER, MetaCyc_GH04_3425_MONOMER, MetaCyc_GH04_3028_MONOMER, Sph21_0067, Sph21_3255, Sph21_3892, Sph21_5090, MetaCyc_GH04_69_MONOMER, MetaCyc_GH04_3301_MONOMER, MetaCyc_GH04_3946_MONOMER, MetaCyc_GH04_5150_MONOMER, Sph21_3045, MetaCyc_GH04_3086_MONOMER, Sph21_1062, Sph21_3894, Sph21_3143, MetaCyc_GH04_1077_MONOMER, MetaCyc_GH04_3948_MONOMER, MetaCyc_GH04_3186_MONOMER, Sph21_0676, MetaCyc_GH04_690_MONOMER, Sph21_0724, Sph21_1910, Sph21_4288, Sph21_5117, MetaCyc_GH04_115_MONOMER, MetaCyc_GH04_2275_MONOMER, MetaCyc_GH04_3173_MONOMER, MetaCyc_GH04_5177_MONOMER, Sph21_0595, Sph21_1023, Sph21_1348, Sph21_1982, MetaCyc_GH04_4081_MONOMER, MetaCyc_GH04_609_MONOMER, MetaCyc_GH04_1038_MONOMER, MetaCyc_GH04_1365_MONOMER, MetaCyc_GH04_2003_MONOMER, Sph21_1684, Sph21_1685, Sph21_2539, Sph21_0066, MetaCyc_GH04_68_MONOMER, Sph21_3016, Sph21_3165, MetaCyc_GH04_3057_MONOMER, Sph21_5179, MetaCyc_GH04_5240_MONOMER, MetaCyc_GH04_3727_MONOMER, MetaCyc_GH04_679_MONOMER, MetaCyc_GH04_998_MONOMER, MetaCyc_GH04_3987_MONOMER, MetaCyc_GH04_2039_MONOMER

Subsystem: Glycolysis / Gluconeogenesis